# RNA degradation - Cyanobacterium endosymbiont of Epithemia turgida
KEGG pathway ceo03018
Organism: Cyanobacterium endosymbiont of Epithemia turgida (Prokaryotes > Bacteria > Cyanobacteriota > unclassified Cyanobacteria)
Derived from the reference map by orthology, which does not show that the pathway is active here.
Class: Genetic Information Processing > Folding, sorting and degradation

Genes:
* rne (ETSB_0948): ribonuclease E [K08300; EC 3.1.26.12]
* eno (ETSB_1215): phosphopyruvate hydratase [K01689; EC 4.2.1.11]
* pnp (ETSB_0629): polynucleotide phosphorylase/polyadenylase [K00962; EC 2.7.7.8]
* ETSB_1691: putative transport protein [K12573; EC 3.1.13.1]
* deaD (ETSB_1639): ATP-dependent RNA helicase [K05592; EC 5.6.2.7]
* ETSB_1535: ATP-requiring DNA helicase [K03654; EC 5.6.2.4]
* ETSB_0697: RNA-metabolising metallo-beta-lactamase [K12574; EC 3.1.-.-]
* dnaK (ETSB_0571): molecular chaperone DnaK [K04043]
* dnaK2 (ETSB_1300): molecular chaperone DnaK [K04043]
* groEL2 (ETSB_1125): chaperonin GroEL [K04077; EC 5.6.1.7]
* groEL1 (ETSB_1599): chaperonin GroEL [K04077; EC 5.6.1.7]
* ppk (ETSB_0263): polyphosphate kinase [K00937; EC 2.7.4.1]
